One subsystem of Model Exported from COBRA Toolbox (emilpaulitz/PCM), a genome-scale metabolic model of an organism or community that the file does not name: 4 reactions and 14 genes.

1. (S)-malate:NAD+ oxidoreductase, EC 1.1.1.37
   NAD+ + Malate <-> NADH + Oxaloacetate + H+, proton  (chloroplast)
   Genes: LOC109819463 or LOC109832557 or lcl_NC_033796.1_prot_XP_020255488.1_23 or lcl_NC_033796.1_prot_XP_020255489.1_24 or lcl_NC_033801.1_prot_XP_020240792.1_2762

2. acetyl-CoA:oxaloacetate C-acetyltransferase (thioester-hydrolysing), EC 2.3.3.1, 2.3.3.3, 2.3.3.5, 2.3.3.16
   H2O, water + [FA0705] CoA 2:0 [Acetyl coenzyme A] + Oxaloacetate -> CoA + H+, proton + Citrate  (chloroplast)
   Genes: lcl_NC_033795.1_prot_XP_020252553.1_205 or lcl_NC_033795.1_prot_XP_020252554.1_206 or lcl_NC_033801.1_prot_XP_020241905.1_4113

3. citrate hydro-lyase (cis-aconitate-forming), EC 4.2.1.3
   Citrate <-> H2O, water + cis-Aconitate  (chloroplast)
   Genes: LOC109850513 or lcl_NC_033797.1_prot_XP_020261679.1_2734 or lcl_NC_033800.1_prot_XP_020276119.1_4506 or lcl_NC_033800.1_prot_XP_020276120.1_4508 or lcl_NC_033800.1_prot_XP_020276122.1_4507

4. 2-oxoglutarate:NAD+ 2-oxidoreductase (CoA-succinylating);, EC 1.2.1.105
   NAD+ + CoA + alpha-Ketoglutarate, 2-Oxoglutarate -> NADH + CO2, carbon dioxide + H+, proton + Succinyl-CoA  (chloroplast)
   Genes: lcl_NC_033794.1_prot_XP_020244122.1_1632
   Note: Evidence and GPR from Uniprot or BRENDA

Genes: LOC109819463, LOC109832557, lcl_NC_033796.1_prot_XP_020255488.1_23, lcl_NC_033796.1_prot_XP_020255489.1_24, lcl_NC_033801.1_prot_XP_020240792.1_2762, lcl_NC_033795.1_prot_XP_020252553.1_205, lcl_NC_033795.1_prot_XP_020252554.1_206, lcl_NC_033801.1_prot_XP_020241905.1_4113, LOC109850513, lcl_NC_033797.1_prot_XP_020261679.1_2734, lcl_NC_033800.1_prot_XP_020276119.1_4506, lcl_NC_033800.1_prot_XP_020276120.1_4508, lcl_NC_033800.1_prot_XP_020276122.1_4507, lcl_NC_033794.1_prot_XP_020244122.1_1632

Subsystem: MetaCyc:TCA cycle variation V (plant)